AGORA2 Escherichia coli KTE75: Geraniol degradation
Organism: Escherichia coli KTE75
4 reactions and 11 genes.

- Geranyl diphosphate + H2O <-> (3R)-Linalool + Diphosphate in the cytosol. geranyl-diphosphate diphosphate-lyase [(3R)-linalool-forming], encoded by WP_000424181.1 or A1UM_RS06555.
- H2O + NAD+ + trans-Citral <-> Geranic acid + 2 H+ + NADH in the cytosol. geranial:NAD+ oxidoreductase, encoded by WP_001289165.1 or WP_000799956.1 or A1UM_RS14840.
- 3-Hydroxy-5-methylhex-4-enoyl-CoA + NAD+ <-> 5-Methyl-3-oxo-4-hexenoyl-CoA + H+ + NADH in the cytosol. 3-hydroxy-5-methylhex-4-enoyl-CoA:NAD+ oxidoreductase, encoded by A1UM_RS12430 or A1UM_RS20800.
- 3-Hydroxy-3-(4-methylpent-3-en-1-yl)glutaryl-CoA <-> 7-Methyl-3-oxo-6-octenoyl-CoA + Acetate in the cytosol. 3-hydroxy-3-(4-methylpent-3-en-1-yl)glutaryl-CoA acetate-lyase, encoded by WP_000224714.1 or WP_001562712.1 or A1UM_RS15875 or A1UM_RS09385.